Pathway: Metabolic pathways - Rhizobium leguminosarum bv. trifolii WSM1325 (part 10 of 10)
KEGG pathway rlg01100
Organism: Rhizobium leguminosarum bv. trifolii WSM1325 (Prokaryotes > Bacteria > Alphaproteobacteria > Rhizobium)
Projected from a reference pathway through KEGG orthologs, so not all of it need apply to this organism.

## Further reactions
* UDP-N-acetylmuramoyl-L-alanine <=> UDP-N-acetylmuramoyl-L-alanyl-D-glutamate. ATP + UDP-N-acetylmuramoyl-L-alanine + D-Glutamate <=> ADP + Orthophosphate + UDP-N-acetylmuramoyl-L-alanyl-D-glutamate (R02783, EC 6.3.2.9). Catalysed by UDP-N-acetylmuramoylalanine--D-glutamate ligase: Rleg_2856.
* UDP-N-acetylmuramoyl-L-alanyl-gamma-D-glutamyl-L-lysine <=> UDPMurNAc(oyl-L-Ala-D-gamma-Glu-L-Lys-D-Ala-D-Ala). ATP + UDP-N-acetylmuramoyl-L-alanyl-gamma-D-glutamyl-L-lysine + D-Alanyl-D-alanine <=> ADP + Orthophosphate + UDPMurNAc(oyl-L-Ala-D-gamma-Glu-L-Lys-D-Ala-D-Ala) (R04573, EC 6.3.2.10). Catalysed by UDP-N-acetylmuramoyl-tripeptide--D-alanyl-D-alanine ligase: Rleg_2858.
* UDPMurNAc(oyl-L-Ala-D-gamma-Glu-L-Lys-D-Ala-D-Ala) <=> MurAc(oyl-L-Ala-D-gamma-Glu-L-Lys-D-Ala-D-Ala)-diphospho-undecaprenol. UDPMurNAc(oyl-L-Ala-D-gamma-Glu-L-Lys-D-Ala-D-Ala) + di-trans,poly-cis-Undecaprenyl phosphate <=> UMP + MurAc(oyl-L-Ala-D-gamma-Glu-L-Lys-D-Ala-D-Ala)-diphospho-undecaprenol (R05629, EC 2.7.8.13). Catalysed by phospho-N-acetylmuramoyl-pentapeptide-transferase: Rleg_2857.
* MurAc(oyl-L-Ala-D-gamma-Glu-L-Lys-D-Ala-D-Ala)-diphospho-undecaprenol <=> Undecaprenyl-diphospho-N-acetylmuramoyl-(N-acetylglucosamine)-L-alanyl-gamma-D-glutamyl-L-lysyl-D-alanyl-D-alanine. MurAc(oyl-L-Ala-D-gamma-Glu-L-Lys-D-Ala-D-Ala)-diphospho-undecaprenol + UDP-N-acetyl-alpha-D-glucosamine <=> Undecaprenyl-diphospho-N-acetylmuramoyl-(N-acetylglucosamine)-L-alanyl-gamma-D-glutamyl-L-lysyl-D-alanyl-D-alanine + UDP (R05662, EC 2.4.1.227). Catalysed by UDP-N-acetylglucosamine--N-acetylmuramyl-(pentapeptide) pyrophosphoryl-undecaprenol N-acetylglucosamine transferase: Rleg_2854.
* XTP <=> Xanthosine 5'-phosphate. XTP + H2O <=> Xanthosine 5'-phosphate + Diphosphate (R02720, EC 3.6.1.66). Catalysed by XTP/dITP diphosphohydrolase: Rleg_0004.
* 5-Hydroxyindoleacetaldehyde <=> Serotonin. Serotonin + H2O + Oxygen <=> 5-Hydroxyindoleacetaldehyde + Ammonia + Hydrogen peroxide (R02908, EC 1.4.3.4). Catalysed by monoamine oxidase: Rleg_5306, Rleg_6595.
* D-Sorbitol <=> L-Sorbose. D-Sorbitol + FAD <=> FADH2 + L-Sorbose (R02925, EC 1.1.99.21). Catalysed by D-sorbitol/glycerol dehydrogenase (acceptor) large subunit: Rleg_0298.
* Pantetheine <=> Pantetheine 4'-phosphate. ATP + Pantetheine <=> ADP + Pantetheine 4'-phosphate (R02971, EC 2.7.1.33). Catalysed by type I pantothenate kinase: Rleg_4300.
* UDP-N-acetylmuramoyl-L-alanine <=> UDP-N-acetylmuramate. ATP + UDP-N-acetylmuramate + L-Alanine <=> ADP + Orthophosphate + UDP-N-acetylmuramoyl-L-alanine (R03193, EC 6.3.2.8). Catalysed by UDP-N-acetylmuramate--alanine ligase: Rleg_2853.
* 4-Trimethylammoniobutanal <=> 4-Trimethylammoniobutanoate. 4-Trimethylammoniobutanal + NAD+ + H2O <=> 4-Trimethylammoniobutanoate + NADH + H+ (R03283, EC 1.2.1.3). Catalysed by aldehyde dehydrogenase (NAD+): Rleg_2281, Rleg_5026.
* 2-Carboxy-2,5-dihydro-5-oxofuran-2-acetate <=> 3-Carboxy-cis,cis-muconate (R03307, EC 5.5.1.2). Catalysed by 3-carboxy-cis,cis-muconate cycloisomerase: Rleg_7081.
* 3-Carboxy-cis,cis-muconate <=> 3,4-Dihydroxybenzoate. 3,4-Dihydroxybenzoate + Oxygen <=> 3-Carboxy-cis,cis-muconate (R01631, EC 1.13.11.3). Catalysed by protocatechuate 3,4-dioxygenase, alpha subunit: Rleg_7080; protocatechuate 3,4-dioxygenase, beta subunit: Rleg_7079.
* 2-Carboxy-2,5-dihydro-5-oxofuran-2-acetate <=> 2-Oxo-2,3-dihydrofuran-5-acetate. 2-Carboxy-2,5-dihydro-5-oxofuran-2-acetate <=> 2-Oxo-2,3-dihydrofuran-5-acetate + CO2 (R03470, EC 4.1.1.44). Catalysed by 4-carboxymuconolactone decarboxylase: Rleg_0655, Rleg_2469, Rleg_7078.
* 2',3'-Cyclic AMP <=> 3'-AMP. 2',3'-Cyclic AMP + H2O <=> 3'-AMP (R03537, EC 3.1.4.16). Catalysed by 2',3'-cyclic-nucleotide 2'-phosphodiesterase / 3'-nucleotidase: Rleg_1605; 2',3'-cyclic-nucleotide 2'-phosphodiesterase: Rleg_3506.
* 3'-AMP <=> Adenosine. 3'-AMP + H2O <=> Adenosine + Orthophosphate (R01562, EC 3.1.3.6). Catalysed by 2',3'-cyclic-nucleotide 2'-phosphodiesterase / 3'-nucleotidase: Rleg_1605; 5'/3'-nucleotidase: Rleg_1689.
* 2',3'-Cyclic UMP <=> 3'-UMP. 2',3'-Cyclic UMP + H2O <=> 3'-UMP (R03538, EC 3.1.4.16). Catalysed by 2',3'-cyclic-nucleotide 2'-phosphodiesterase / 3'-nucleotidase: Rleg_1605; 2',3'-cyclic-nucleotide 2'-phosphodiesterase: Rleg_3506.
* 3'-UMP <=> Uridine. 3'-UMP + H2O <=> Uridine + Orthophosphate (R01877, EC 3.1.3.6). Catalysed by 2',3'-cyclic-nucleotide 2'-phosphodiesterase / 3'-nucleotidase: Rleg_1605; 5'/3'-nucleotidase: Rleg_1689.
* Carbamate <=> Carbamoyl phosphate. ATP + Carbamate <=> ADP + Carbamoyl phosphate (R01395, EC 6.3.5.5). Catalysed by carbamoyl-phosphate synthase large subunit: Rleg_2973; carbamoyl-phosphate synthase small subunit: Rleg_2965.
* D-Allose 6-phosphate <=> D-Allulose 6-phosphate (R09030, EC 5.3.1.6). Catalysed by ribose 5-phosphate isomerase B: Rleg_2065.
* L-Selenocysteine <=> L-Alanine + Hydrogen selenide. L-Selenocysteine + Reduced acceptor <=> Hydrogen selenide + L-Alanine + Acceptor (R03599, EC 4.4.1.16). Catalysed by cysteine desulfurase / selenocysteine lyase: Rleg_2103.
* Selenophosphoric acid <=> L-Selenocysteinyl-tRNA(Sec). L-Seryl-tRNA(Sec) + Selenophosphoric acid <=> L-Selenocysteinyl-tRNA(Sec) + Orthophosphate (R08219, EC 2.9.1.1). Catalysed by L-seryl-tRNA(Ser) seleniumtransferase: Rleg_6666.
* 2-Dehydro-3-deoxy-L-fuconate <=> L-Fuconate. L-Fuconate <=> 2-Dehydro-3-deoxy-L-fuconate + H2O (R03688, EC 4.2.1.68). Catalysed by L-fuconate dehydratase: Rleg_7202.
* Aminoacetone <=> Methylglyoxal. Aminoacetone + H2O + Oxygen <=> Methylglyoxal + Ammonia + Hydrogen peroxide (R02529, EC 1.4.3.4). Catalysed by monoamine oxidase: Rleg_5306, Rleg_6595.
* Phylloquinone <=> Phylloquinol. Phylloquinone + NADH + H+ <=> Phylloquinol + NAD+ (R03816, EC 1.6.5.2). Catalysed by NAD(P)H dehydrogenase (quinone): Rleg_2441; NAD(P)H dehydrogenase (quinone): Rleg_1594; NAD(P)H dehydrogenase (quinone): Rleg_2579, Rleg_2766, Rleg_6199.
* Glutaminyl-tRNA <=> L-Glutamyl-tRNA(Gln). Glutaminyl-tRNA + L-Glutamate + Orthophosphate + ADP <=> L-Glutamyl-tRNA(Gln) + L-Glutamine + ATP + H2O (R03905, EC 6.3.5.7). Catalysed by aspartyl-tRNA(Asn)/glutamyl-tRNA(Gln) amidotransferase subunit A: Rleg_1717, Rleg_4488, Rleg_5708, Rleg_6695; aspartyl-tRNA(Asn)/glutamyl-tRNA(Gln) amidotransferase subunit B: Rleg_1722; aspartyl-tRNA(Asn)/glutamyl-tRNA(Gln) amidotransferase subunit C: Rleg_1716.
* 2',3'-Cyclic CMP <=> 3'-CMP. 2',3'-Cyclic CMP + H2O <=> 3'-CMP (R03929, EC 3.1.4.16). Catalysed by 2',3'-cyclic-nucleotide 2'-phosphodiesterase / 3'-nucleotidase: Rleg_1605; 2',3'-cyclic-nucleotide 2'-phosphodiesterase: Rleg_3506.
* 3'-CMP <=> Cytidine. 3'-CMP + H2O <=> Cytidine + Orthophosphate (R02370, EC 3.1.3.6). Catalysed by 2',3'-cyclic-nucleotide 2'-phosphodiesterase / 3'-nucleotidase: Rleg_1605; 5'/3'-nucleotidase: Rleg_1689.
* 3-Hydroxyisovaleryl-CoA <=> 3-Methylcrotonyl-CoA. 3-Hydroxyisovaleryl-CoA <=> 3-Methylcrotonyl-CoA + H2O (R04137, EC 4.2.1.17). Catalysed by enoyl-CoA hydratase: Rleg_4640; 3-hydroxyacyl-CoA dehydrogenase / enoyl-CoA hydratase / 3-hydroxybutyryl-CoA epimerase: Rleg_0244.
* Globoside <=> alpha-D-Galactosyl-(1->4)-beta-D-galactosyl-(1->4)-beta-D-glucosyl-(1<->1)-ceramide. alpha-D-Galactosyl-(1->4)-beta-D-galactosyl-(1->4)-beta-D-glucosyl-(1<->1)-ceramide + N-Acetyl-D-galactosamine <=> Globoside + H2O (R04184, EC 3.2.1.52). Catalysed by hexosaminidase: Rleg_3756, Rleg_6613.
* alpha-D-Galactosyl-(1->4)-beta-D-galactosyl-(1->4)-beta-D-glucosyl-(1<->1)-ceramide <=> Lactosylceramide. alpha-D-Galactosyl-(1->4)-beta-D-galactosyl-(1->4)-beta-D-glucosyl-(1<->1)-ceramide + H2O <=> D-Galactose + Lactosylceramide (R03618, EC 3.2.1.22). Catalysed by alpha-galactosidase: Rleg_5368, Rleg_6873, Rleg_6878.
* (2S,3S)-3-Hydroxy-2-methylbutanoyl-CoA <=> 2-Methylacetoacetyl-CoA. (2S,3S)-3-Hydroxy-2-methylbutanoyl-CoA + NAD+ <=> 2-Methylacetoacetyl-CoA + NADH + H+ (R04203, EC 1.1.1.35). Catalysed by 3-hydroxyacyl-CoA dehydrogenase / enoyl-CoA hydratase / 3-hydroxybutyryl-CoA epimerase: Rleg_0244.
* (2S,3S)-3-Hydroxy-2-methylbutanoyl-CoA <=> 2-Methylbut-2-enoyl-CoA. (2S,3S)-3-Hydroxy-2-methylbutanoyl-CoA <=> 2-Methylbut-2-enoyl-CoA + H2O (R04204, EC 4.2.1.17). Catalysed by enoyl-CoA hydratase: Rleg_4640; 3-hydroxyacyl-CoA dehydrogenase / enoyl-CoA hydratase / 3-hydroxybutyryl-CoA epimerase: Rleg_0244.
* 2-Methylbut-2-enoyl-CoA <=> (S)-2-Methylbutanoyl-CoA. (S)-2-Methylbutanoyl-CoA + Acceptor <=> 2-Methylbut-2-enoyl-CoA + Reduced acceptor (R03172, EC 1.3.8.1, 1.3.8.7). Catalysed by butyryl-CoA dehydrogenase: Rleg_6504; acyl-CoA dehydrogenase: Rleg_4124, Rleg_6429.
* 4-Hydroxyphenylethanol <=> 4-Hydroxyphenylacetaldehyde. 4-Hydroxyphenylethanol + NAD+ <=> 4-Hydroxyphenylacetaldehyde + NADH + H+ (R04304, EC 1.1.1.90). Catalysed by aryl-alcohol dehydrogenase: Rleg_4812.
* O-1-Alk-1-enyl-2-acyl-sn-glycero-3-phosphoethanolamine <=> 2-Acyl-1-(1-alkenyl)-sn-glycero-3-phosphate. O-1-Alk-1-enyl-2-acyl-sn-glycero-3-phosphoethanolamine + H2O <=> 2-Acyl-1-(1-alkenyl)-sn-glycero-3-phosphate + Ethanolamine (R07385, EC 3.1.4.4). Catalysed by phospholipase D1/2: Rleg_5129.
* N-Acetyl-D-galactosaminyl-(N-acetylneuraminyl)-D-galactosyl-D-glucosylceramide <=> GM3. N-Acetyl-D-galactosaminyl-(N-acetylneuraminyl)-D-galactosyl-D-glucosylceramide + H2O <=> GM3 + N-Acetyl-D-galactosamine (R04586, EC 3.2.1.52). Catalysed by hexosaminidase: Rleg_3756, Rleg_6613.
* Phenylpropanoate <=> cis-3-(Carboxy-ethyl)-3,5-cyclo-hexadiene-1,2-diol. Phenylpropanoate + Oxygen + NADH + H+ <=> cis-3-(Carboxy-ethyl)-3,5-cyclo-hexadiene-1,2-diol + NAD+ (R06782, EC 1.14.12.19). Catalysed by 3-phenylpropionate/trans-cinnamate dioxygenase ferredoxin reductase component: Rleg_1138, Rleg_7185; 3-phenylpropionate/trans-cinnamate dioxygenase ferredoxin component: Rleg_7184.
* 5-Hydroxyindoleacetaldehyde <=> 5-Hydroxyindoleacetate. 5-Hydroxyindoleacetaldehyde + NAD+ + H2O <=> 5-Hydroxyindoleacetate + H+ + NADH (R04903, EC 1.2.1.3). Catalysed by aldehyde dehydrogenase (NAD+): Rleg_2281, Rleg_5026.
* 5-Hydroxykynurenamine <=> 4,6-Dihydroxyquinoline. 5-Hydroxykynurenamine + H2O + Oxygen <=> 4,6-Dihydroxyquinoline + Ammonia + Hydrogen peroxide + H2O (R04908, EC 1.4.3.4). Catalysed by monoamine oxidase: Rleg_5306, Rleg_6595.
* L-Selenocystathionine <=> Selenohomocysteine. L-Selenocystathionine + H2O <=> Selenohomocysteine + Ammonia + Pyruvate (R04941, EC 4.4.1.13). Catalysed by cysteine-S-conjugate beta-lyase: Rleg_1761.
* Selenohomocysteine <=> L-Selenomethionine. Selenohomocysteine + 5-Methyltetrahydropteroyltri-L-glutamate <=> L-Selenomethionine + Tetrahydropteroyltri-L-glutamate (R09365, EC 2.1.1.13). Catalysed by 5-methyltetrahydrofolate--homocysteine methyltransferase: Rleg_2911.
* L-Selenomethionine <=> Methaneselenol. L-Selenomethionine + H2O <=> Methaneselenol + Ammonia + 2-Oxobutanoate (R04770, EC 4.4.1.11). Catalysed by methionine-gamma-lyase: Rleg_4740.
* L-Selenomethionine <=> Selenomethionyl-tRNA(Met). ATP + L-Selenomethionine + tRNA(Met) <=> AMP + Diphosphate + Selenomethionyl-tRNA(Met) (R04773, EC 6.1.1.10). Catalysed by methionyl-tRNA synthetase: Rleg_0618, Rleg_1990.
* GA2 <=> Lactosylceramide. GA2 + H2O <=> Lactosylceramide + N-Acetyl-D-galactosamine (R03492, EC 3.2.1.52). Catalysed by hexosaminidase: Rleg_3756, Rleg_6613.
* 2',3'-Cyclic GMP <=> Guanosine 3'-phosphate. 2',3'-Cyclic GMP + H2O <=> Guanosine 3'-phosphate (R05135, EC 3.1.4.16). Catalysed by 2',3'-cyclic-nucleotide 2'-phosphodiesterase / 3'-nucleotidase: Rleg_1605; 2',3'-cyclic-nucleotide 2'-phosphodiesterase: Rleg_3506.
* Guanosine 3'-phosphate <=> Guanosine. Guanosine 3'-phosphate + H2O <=> Guanosine + Orthophosphate (R02148, EC 3.1.3.6). Catalysed by 2',3'-cyclic-nucleotide 2'-phosphodiesterase / 3'-nucleotidase: Rleg_1605; 5'/3'-nucleotidase: Rleg_1689.
* trans-3-Chloroacrylic acid <=> trans-3-Chloroallyl aldehyde. trans-3-Chloroallyl aldehyde + H2O <=> trans-3-Chloroacrylic acid + 2 H+ (R05237, EC 1.2.1.3). Catalysed by aldehyde dehydrogenase (NAD+): Rleg_2281, Rleg_5026.
* trans-3-Chloroallyl aldehyde <=> trans-3-Chloro-2-propene-1-ol. trans-3-Chloro-2-propene-1-ol + NAD+ <=> trans-3-Chloroallyl aldehyde + NADH + H+ (R05233, EC 1.1.1.1). Catalysed by alcohol dehydrogenase: Rleg_0950, Rleg_2355, Rleg_2891; S-(hydroxymethyl)glutathione dehydrogenase / alcohol dehydrogenase: Rleg_4830.
* trans-3-Chloro-2-propene-1-ol <=> trans-1,3-Dichloropropene. trans-1,3-Dichloropropene + H2O <=> trans-3-Chloro-2-propene-1-ol + Hydrochloric acid (R05367, EC 3.8.1.5). Catalysed by haloalkane dehalogenase: Rleg_6597.
* cis-3-Chloroacrylic acid <=> cis-3-Chloroallyl aldehyde. cis-3-Chloroallyl aldehyde + H2O <=> cis-3-Chloroacrylic acid + 2 H+ (R05238, EC 1.2.1.3). Catalysed by aldehyde dehydrogenase (NAD+): Rleg_2281, Rleg_5026.
* cis-3-Chloroallyl aldehyde <=> cis-3-Chloro-2-propene-1-ol. cis-3-Chloro-2-propene-1-ol + NAD+ <=> cis-3-Chloroallyl aldehyde + NADH + H+ (R05234, EC 1.1.1.1). Catalysed by alcohol dehydrogenase: Rleg_0950, Rleg_2355, Rleg_2891; S-(hydroxymethyl)glutathione dehydrogenase / alcohol dehydrogenase: Rleg_4830.
* cis-3-Chloro-2-propene-1-ol <=> cis-1,3-Dichloropropene. cis-1,3-Dichloropropene + H2O <=> cis-3-Chloro-2-propene-1-ol + Hydrochloric acid (R05368, EC 3.8.1.5). Catalysed by haloalkane dehalogenase: Rleg_6597.
* Chloroacetic acid <=> Chloroacetaldehyde. Chloroacetaldehyde + NAD+ + H2O <=> Chloroacetic acid + NADH + H+ (R05286, EC 1.2.1.3). Catalysed by aldehyde dehydrogenase (NAD+): Rleg_2281, Rleg_5026.
* 2-Chloroethanol <=> 1,2-Dichloroethane. 1,2-Dichloroethane + H2O <=> 2-Chloroethanol + Hydrochloric acid (R05284, EC 3.8.1.5). Catalysed by haloalkane dehalogenase: Rleg_6597.
* Chloroacetic acid <=> Glycolate. Chloroacetic acid + H2O <=> Glycolate + Hydrochloric acid (R05287, EC 3.8.1.2, 3.8.1.3). Catalysed by 2-haloacid dehalogenase: Rleg_0706, Rleg_5015; haloacetate dehalogenase: Rleg_5106.
* 2-Chloromaleylacetate <=> 2-Maleylacetate. 2-Chloromaleylacetate + NADH <=> 2-Maleylacetate + NAD+ + Cl- (R05355, EC 1.3.1.32). Catalysed by maleylacetate reductase: Rleg_5540.
* cis-2-Chloro-4-carboxymethylenebut-2-en-1,4-olide <=> 2-Chloromaleylacetate. cis-2-Chloro-4-carboxymethylenebut-2-en-1,4-olide + H2O <=> 2-Chloromaleylacetate (R05511, EC 3.1.1.45). Catalysed by carboxymethylenebutenolidase: Rleg_6635.
* 4-Chlorophenol <=> 4-Chlorocatechol. 4-Chlorophenol + Oxygen + NADPH + H+ <=> 4-Chlorocatechol + NADP+ + H2O (R05441, EC 1.14.13.20). Catalysed by 2,4-dichlorophenol 6-monooxygenase: Rleg_5534.
* 4-Chlorocatechol <=> 5-Chloro-2-hydroxymuconic semialdehyde. 4-Chlorocatechol + Oxygen <=> 5-Chloro-2-hydroxymuconic semialdehyde (R05406, EC 1.13.11.2). Catalysed by catechol 2,3-dioxygenase: Rleg_5525; catechol 2,3-dioxygenase: Rleg_0993.
* Hydroxyatrazine <=> N-Isopropylammelide. Hydroxyatrazine + H2O <=> N-Isopropylammelide + Ethylamine (R05559, EC 3.5.4.43). Catalysed by hydroxydechloroatrazine ethylaminohydrolase: Rleg_6466.
* Cyanuric acid <=> 1-Carboxybiuret. Cyanuric acid + H2O <=> 1-Carboxybiuret (R12332, EC 3.5.2.15). Catalysed by cyanuric acid amidohydrolase: Rleg_6452.
* Biuret <=> Urea-1-carboxylate. Biuret + H2O <=> Urea-1-carboxylate + Ammonia (R05563, EC 3.5.1.84). Catalysed by biuret amidohydrolase: Rleg_6450, Rleg_6453.
* D-Galactarate <=> 5-Dehydro-4-deoxy-D-glucarate. D-Galactarate <=> 5-Dehydro-4-deoxy-D-glucarate + H2O (R05608, EC 4.2.1.42). Catalysed by L-talarate/galactarate dehydratase: Rleg_5348.
* Cobalt-precorrin 3 <=> Cobalt-precorrin 4. Cobalt-precorrin 3 + S-Adenosyl-L-methionine <=> Cobalt-precorrin 4 + S-Adenosyl-L-homocysteine (R05809, EC 2.1.1.131). Catalysed by precorrin-3B C17-methyltransferase / cobalt-factor III methyltransferase: Rleg_7177.
* L-Allothreonine <=> Glycine. L-Allothreonine <=> Glycine + Acetaldehyde (R06171, EC 4.1.2.48). Catalysed by threonine aldolase: Rleg_3617.
* (R,R)-Tartaric acid <=> 2-Hydroxy-3-oxosuccinate. (R,R)-Tartaric acid + NAD+ <=> 2-Hydroxy-3-oxosuccinate + NADH + H+ (R06180, EC 1.1.1.93). Catalysed by tartrate dehydrogenase/decarboxylase / D-malate dehydrogenase: Rleg_5025.
* 4-Fluoromuconolactone <=> 2-Maleylacetate. 4-Fluoromuconolactone + H2O <=> 2-Maleylacetate + Hydrofluoric acid (R08121, EC 3.1.1.45). Catalysed by carboxymethylenebutenolidase: Rleg_6635.
* FADH2 <=> FAD. FADH2 + NAD+ <=> FAD + NADH + H+ (R09748, EC 1.5.1.36). Catalysed by flavin-dependent trigonelline monooxygenase, reductase component: Rleg_6548.
* 1D-chiro-Inositol <=> 1-Keto-D-chiro-inositol. 1D-chiro-Inositol + NAD+ <=> 1-Keto-D-chiro-inositol + NADH + H+ (R09951, EC 1.1.1.369). Catalysed by myo-inositol 2-dehydrogenase / D-chiro-inositol 1-dehydrogenase: Rleg_3183, Rleg_5295.
* 1-Keto-D-chiro-inositol <=> 2,4,6/3,5-Pentahydroxycyclohexanone (R09952, EC 5.3.99.11). Catalysed by 2-keto-myo-inositol isomerase: Rleg_7181.
* Linamarin <=> Acetone cyanohydrin. Linamarin + H2O <=> Acetone cyanohydrin + beta-D-Glucose (R10040, EC 3.2.1.21). Catalysed by beta-glucosidase: Rleg_6030; beta-glucosidase: Rleg_3701.
* 2-Dehydro-3-deoxy-L-fuconate <=> 2,4-Diketo-3-deoxy-L-fuconate. 2-Dehydro-3-deoxy-L-fuconate + NAD+ <=> 2,4-Diketo-3-deoxy-L-fuconate + NADH + H+ (R10690, EC 1.1.1.434). Catalysed by 2-dehydro-3-deoxy-L-fuconate 4-dehydrogenase: Rleg_7201.
* (S)-2-Aminobutanoate <=> 2-Oxobutanoate. (S)-2-Aminobutanoate + 2-Oxoglutarate <=> 2-Oxobutanoate + L-Glutamate (R10991, EC 2.6.1.42). Catalysed by branched-chain amino acid aminotransferase: Rleg_0951, Rleg_2742.
* (S)-2-Aminobutanoate <=> gamma-L-Glutamyl-L-2-aminobutyrate. ATP + L-Glutamate + (S)-2-Aminobutanoate <=> ADP + Orthophosphate + gamma-L-Glutamyl-L-2-aminobutyrate (R10993, EC 6.3.2.2). Catalysed by glutamate---cysteine ligase: Rleg_0485.
* gamma-L-Glutamyl-L-2-aminobutyrate <=> Ophthalmate. ATP + gamma-L-Glutamyl-L-2-aminobutyrate + Glycine <=> ADP + Orthophosphate + Ophthalmate (R10994, EC 6.3.2.3). Catalysed by glutathione synthase: Rleg_4600.
* H. pylori KDO2-lipid IVA <=> Stearoyl-KDO2-lipid IVA. Octadecanoyl-[acyl-carrier protein] + H. pylori KDO2-lipid IVA <=> Stearoyl-KDO2-lipid IVA + Acyl-carrier protein (R12193, EC 2.3.1.-). Catalysed by Kdo2-lipid IVA lauroyltransferase/acyltransferase: Rleg_2354.
* Acyl-[acyl-carrier protein] <=> Acyl phosphate. Acyl-[acyl-carrier protein] + Orthophosphate <=> Acyl phosphate + Acyl-carrier protein (R12240, EC 2.3.1.274). Catalysed by phosphate acyltransferase: Rleg_1285.
* Daidzin <=> Daidzein. Daidzin + H2O <=> Daidzein + beta-D-Glucose (R13051, EC 3.2.1.21). Catalysed by beta-glucosidase: Rleg_6030; beta-glucosidase: Rleg_3701.
* Triuret <=> 1-Carboxybiuret. Triuret + H2O <=> 1-Carboxybiuret + Ammonia (R13636, EC 3.5.2.-). Catalysed by triuret hydrolase: Rleg_6450.
* D-Cysteate <=> Pyruvate. D-Cysteate + H2O <=> Pyruvate + HSO3- + Ammonia (R13759). Catalysed by L-cysteate sulfo-lyase: Rleg_6848.
* Acyl-[acyl-carrier protein] + Malonyl-[acyl-carrier protein] <=> 3-Oxoacyl-[acyl-carrier protein] + CO2 + Acyl-carrier protein (R02768, EC 2.3.1.179, 2.3.1.41). Catalysed by 3-oxoacyl-[acyl-carrier-protein] synthase I: Rleg_4379; 3-oxoacyl-[acyl-carrier-protein] synthase II: Rleg_1202, Rleg_1941, Rleg_2356, Rleg_2357.
* 1,3,4,6-Tetrachloro-1,4-cyclohexadiene + H2O <=> 2,4,5-Trichloro-2,5-cyclohexadiene-1-ol + Hydrochloric acid (R05369, EC 3.8.1.5). Catalysed by haloalkane dehalogenase: Rleg_6597.
* 2,4,5-Trichloro-2,5-cyclohexadiene-1-ol + H2O <=> 2,5-Dichloro-2,5-cyclohexadiene-1,4-diol + Hydrochloric acid (R05370, EC 3.8.1.5). Catalysed by haloalkane dehalogenase: Rleg_6597.

## Other genes on the map
* Rleg_4962: cytochrome c oxidase, cbb3-type, subunit I [K00404; EC 7.1.1.9]
* Rleg_4961: cytochrome c oxidase, cbb3-type, subunit II [K00405]
* Rleg_4959: cytochrome c oxidase, cbb3-type, subunit III [K00406]
* Rleg_5825: hypothetical protein [K00406]
* Rleg_4960: Cbb3-type cytochrome oxidase component [K00407]
* Rleg_3042: ubiquinol-cytochrome c reductase, iron-sulfur subunit [K00411; EC 7.1.1.8]
* Rleg_3041: Cytochrome b/b6 domain protein [K00412]
* Rleg_3040: cytochrome c1 [K00413]
* Rleg_6117: cyd operon protein YbgT [K00424; EC 7.1.1.7]
* Rleg_0554: ATP synthase F0, A subunit [K02108]
* Rleg_0556: H+transporting two-sector ATPase B/B' subunit [K02109]
* Rleg_0557: H+transporting two-sector ATPase B/B' subunit [K02109]
* Rleg_0555: H+transporting two-sector ATPase C subunit [K02110]
* Rleg_3943: ATP synthase F1, alpha subunit [K02111; EC 7.1.2.2, 7.2.2.1]
* Rleg_3941: ATP synthase F1, beta subunit [K02112; EC 7.1.2.2, 7.2.2.1]
* Rleg_3944: ATP synthase F1, delta subunit [K02113]
* Rleg_3939: ATP synthase F1, epsilon subunit [K02114]
* Rleg_3942: ATP synthase F1, gamma subunit [K02115]
* Rleg_0646: cytochrome c oxidase assembly protein CtaG/Cox11 [K02258]
* Rleg_0643: cytochrome c oxidase, subunit I [K02274; EC 7.1.1.9]
* Rleg_2593: cytochrome c oxidase, subunit I [K02274; EC 7.1.1.9]
* Rleg_5947: cytochrome c oxidase, subunit I [K02274; EC 7.1.1.9]
* Rleg_0642: cytochrome c oxidase, subunit II [K02275; EC 7.1.1.9]
* Rleg_2594: cytochrome c oxidase subunit II [K02275; EC 7.1.1.9]
* Rleg_5826: cytochrome c oxidase, subunit II [K02275; EC 7.1.1.9]
* Rleg_5948: cytochrome c oxidase, subunit II [K02275; EC 7.1.1.9]
* Rleg_0647: Cytochrome-c oxidase [K02276; EC 7.1.1.9]
* Rleg_2591: cytochrome c oxidase subunit III [K02276; EC 7.1.1.9]
* Rleg_2592: cytochrome c oxidase subunit III [K02276; EC 7.1.1.9]
* Rleg_5828: cytochrome c oxidase subunit III [K02276; EC 7.1.1.9]
* Rleg_5946: cytochrome c oxidase subunit III [K02276; EC 7.1.1.9]
* Rleg_2590: conserved hypothetical conserved membrane protein [K02277; EC 7.1.1.9]
* Rleg_5945: caa(3)-type oxidase, subunit IV [K02277; EC 7.1.1.9]
* Rleg_7137: cytochrome o ubiquinol oxidase, subunit III [K02299]
* Rleg_7138: cytochrome o ubiquinol oxidase subunit IV [K02300]
* Rleg_0124: RbsD or FucU transport [K02431; EC 5.1.3.29]
* Rleg_0158: RbsD or FucU transport [K02431; EC 5.1.3.29]
* Rleg_0709: RbsD or FucU transport [K02431; EC 5.1.3.29]
* Rleg_2282: RbsD or FucU transport [K02431; EC 5.1.3.29]
* Rleg_6004: O-antigen polymerase [K02847; EC 2.4.99.26]
* Rleg_2860: Peptidoglycan glycosyltransferase [K03587; EC 3.4.16.4]
* Rleg_4156: monofunctional biosynthetic peptidoglycan transglycosylase [K03814; EC 2.4.99.28]
* Rleg_2758: FAD-dependent pyridine nucleotide-disulphide oxidoreductase [K03885; EC 1.6.5.9]
* Rleg_1022: penicillin-binding protein, 1A family [K05366; EC 2.4.99.28, 3.4.16.4]
* Rleg_1395: penicillin-binding protein, 1A family [K05366; EC 2.4.99.28, 3.4.16.4]
* Rleg_4417: penicillin-binding protein, 1A family [K05366; EC 2.4.99.28, 3.4.16.4]
* Rleg_6858: penicillin-binding protein, 1A family [K05366; EC 2.4.99.28, 3.4.16.4]
* Rleg_7154: penicillin-binding protein 1C [K05367; EC 2.4.99.28]
* Rleg_0636: Serine-type D-Ala-D-Ala carboxypeptidase [K07258; EC 3.4.16.4]
* Rleg_1994: Serine-type D-Ala-D-Ala carboxypeptidase [K07258; EC 3.4.16.4]
* Rleg_2190: Serine-type D-Ala-D-Ala carboxypeptidase [K07258; EC 3.4.16.4]
* Rleg_2595: cytochrome c class I [K08738]
* Rleg_4405: cytochrome c class I [K08738]
* Rleg_5829: putative cytochrome c protein, class I [K08738]
* Rleg_5827: cytochrome c oxidase, subunit I [K15408; EC 7.1.1.9]
* Rleg_2912: N-acylglucosamine 2-epimerase [K18479; EC 5.3.1.31]

## Modules complete in this genome
* Valine/isoleucine biosynthesis, pyruvate => valine / 2-oxobutanoate => isoleucine (M00019)
* Serine biosynthesis, glycerate-3P => serine (M00020)
* Cysteine biosynthesis, serine => cysteine (M00021)
* Shikimate pathway, phosphoenolpyruvate + erythrose-4P => chorismate (M00022)
* Tryptophan biosynthesis, chorismate => tryptophan (M00023)
* Tetrahydrofolate biosynthesis, GTP => THF (M00126)
* Histidine biosynthesis, PRPP => histidine (M00026)
* Ornithine biosynthesis, glutamate => ornithine (M00028)
* Pyrimidine degradation, uracil => beta-alanine, thymine => 3-aminoisobutanoate (M00046)
* De novo purine biosynthesis, PRPP + glutamine => IMP (M00048)
* Adenine ribonucleotide biosynthesis, IMP => ADP,ATP (M00049)
* Guanine ribonucleotide biosynthesis, IMP => GDP,GTP (M00050)
* Pyrimidine ribonucleotide biosynthesis, UMP => UDP/UTP,CDP/CTP (M00052)
* Cytochrome c oxidase, cbb3-type (M00156)
* Polyamine biosynthesis, arginine => ornithine => putrescine (M00134)
* Deoxyribonucleotide biosynthesis, ADP/GDP/CDP/UDP => dATP/dGTP/dCTP/dUTP (M00053)
* beta-Oxidation, acyl-CoA synthesis (M00086)
* Glucuronate degradation, glucuronate => pyruvate + glyceraldehyde-3P (M00061)
* C1-unit interconversion, prokaryotes (M00140)
* Cytochrome bd ubiquinol oxidase (M00153)
* Histidine degradation, histidine => N-formiminoglutamate => glutamate (M00045)
* NADH:quinone oxidoreductase, prokaryotes (M00144)
* Succinate dehydrogenase, prokaryotes (M00149)
* Citrate cycle, first carbon oxidation, oxaloacetate => 2-oxoglutarate (M00010)
* Citrate cycle, second carbon oxidation, 2-oxoglutarate => oxaloacetate (M00011)
* Glyoxylate cycle (M00012)
* Glycolysis, core module involving three-carbon compounds (M00002)
* Pentose phosphate pathway (Pentose phosphate cycle) (M00004)
* PRPP biosynthesis, ribose-5P => PRPP (M00005)
* Pentose phosphate pathway, oxidative phase, glucose-6P => ribulose-5P (M00006)
* NAD biosynthesis, aspartate => quinolinate => NAD (M00115)
* Glutathione biosynthesis, glutamate => glutathione (M00118)
* Pentose phosphate pathway, non-oxidative phase, fructose-6P => ribose-5P (M00007)
* Entner-Doudoroff pathway, glucose-6P => glyceraldehyde-3P + pyruvate (M00008)
* Citrate cycle (TCA cycle, Krebs cycle) (M00009)
* Proline biosynthesis, glutamate => proline (M00015)
* Lysine biosynthesis, succinyl-DAP pathway, aspartate => lysine (M00016)
* Threonine biosynthesis, aspartate => homoserine => threonine (M00018)
* Coenzyme A biosynthesis, pantothenate => CoA (M00120)
* Propanoyl-CoA metabolism, propanoyl-CoA => succinyl-CoA (M00741)
* Cytochrome bc1 complex respiratory unit (M00151)
* Cytochrome c oxidase, prokaryotes (M00155)
* UDP-Glc biosynthesis, Glc => UDP-Glc (M00549)
* Galactonate degradation, De Ley-Doudoroff pathway, galactonate => glycerate-3P (M00552)
* Betaine biosynthesis, choline => betaine (M00555)
* Glycine cleavage system (M00621)
* Cytochrome o ubiquinol oxidase (M00417)
* Assimilatory nitrate reduction, nitrate => ammonia (M00531)
* Nicotinate degradation, nicotinate => fumarate (M00622)
* Trehalose biosynthesis, D-glucose-1P => trehalose (M00565)
* Isoleucine biosynthesis, threonine => 2-oxobutanoate => isoleucine (M00570)
* F-type ATPase, prokaryotes and chloroplasts (M00157)
* Leucine biosynthesis, 2-oxoisovalerate => 2-oxoisocaproate (M00432)
* Fatty acid biosynthesis, initiation (M00082)
* Fatty acid biosynthesis, elongation (M00083)
* Pyruvate oxidation, pyruvate => acetyl-CoA (M00307)
* Phosphatidylcholine (PC) biosynthesis, PE => PC (M00091)
* Phosphatidylethanolamine (PE) biosynthesis, PA => PS => PE (M00093)
* CAM (Crassulacean acid metabolism), light (M00169)
* Nitrogen fixation, nitrogen => ammonia (M00175)
* Arginine biosynthesis, ornithine => arginine (M00844)
* Glycogen degradation, glycogen => glucose-6P (M00855)
* dTDP-L-Rha biosynthesis, Glc-1P => dTDP-L-Rha (M00793)
* Glycogen biosynthesis, glucose-1P => glycogen/starch (M00854)
* Lipoic acid biosynthesis, plants and bacteria, octanoyl-ACP => dihydrolipoyl-E2/H (M00881)
* Molybdenum cofactor biosynthesis, GTP => molybdenum cofactor (M00880)
* Pyrimidine deoxyribonucleotide biosynthesis, UDP => dTTP (M00938)
* Proline degradation, proline => glutamate (M00970)
* Guanine ribonucleotide degradation, GMP => Urate (M00959)
* Cobalamin biosynthesis, aerobic, uroporphyrinogen III => precorrin 2 => cobyrinate a,c-diamide (M00925)
* UDP-GlcNAc biosynthesis, prokaryotes, Fru-6P => UDP-GlcNAc (M00909)
* Adenine ribonucleotide degradation, AMP => Urate (M00958)
* Ectoine degradation, ectoine => aspartate (M00919)
* Thiamine salvage pathway, HMP/HET => TMP (M00899)
* UDP-MurNAc biosynthesis, Fru-6P => UDP-MurNAc (M00995)
* GDP-L-Fuc biosynthesis, GDP-Man => GDP-L-Fuc (M01016)
* PreQ1 biosynthesis, GTP => 7-Aminomethyl-7-deazaguanine (M00988)
* UDP-Xyl/L-Ara biosynthesis, UDP-Glc => UDP-Xyl => UDP-L-Ala (M00997)
* UDP-GlcA/GalA biosynthesis, UDP-Glc => UDP-GlcA => UDP-GalA (M00999)
* UDP-QuiNAc biosynthesis, UDP-GlcNAc => UDP-QuiNAc (M01009)
* UDP-Galf biosynthesis, UDP-Glc => UDP-Galf (M01004)

## Related pathways
* Glycolysis / Gluconeogenesis; Citrate cycle (TCA cycle); Pentose phosphate pathway; Pentose and glucuronate interconversions; Fructose and mannose metabolism; Galactose metabolism; Ascorbate and aldarate metabolism; Fatty acid biosynthesis; Fatty acid degradation; Ubiquinone and other terpenoid-quinone biosynthesis; Oxidative phosphorylation; Arginine biosynthesis; Purine metabolism; Pyrimidine metabolism; Alanine, aspartate and glutamate metabolism; Glycine, serine and threonine metabolism; Monobactam biosynthesis; Cysteine and methionine metabolism; Valine, leucine and isoleucine degradation; Valine, leucine and isoleucine biosynthesis; Lysine biosynthesis; Lysine degradation; Penicillin and cephalosporin biosynthesis; Arginine and proline metabolism; Carbapenem biosynthesis; Histidine metabolism; Tyrosine metabolism; Phenylalanine metabolism; Chlorocyclohexane and chlorobenzene degradation; Benzoate degradation; Fluorobenzoate degradation; Tryptophan metabolism; Phenylalanine, tyrosine and tryptophan biosynthesis; Novobiocin biosynthesis; beta-Alanine metabolism; Taurine and hypotaurine metabolism; Phosphonate and phosphinate metabolism; Selenocompound metabolism; Cyanoamino acid metabolism; D-Amino acid metabolism; Glutathione metabolism; Starch and sucrose metabolism; Other glycan degradation; Amino sugar and nucleotide sugar metabolism; Streptomycin biosynthesis; Polyketide sugar unit biosynthesis; Acarbose and validamycin biosynthesis; Lipopolysaccharide biosynthesis; O-Antigen nucleotide sugar biosynthesis; Exopolysaccharide biosynthesis; Peptidoglycan biosynthesis; Teichoic acid biosynthesis; Glycerolipid metabolism; Inositol phosphate metabolism; Glycerophospholipid metabolism; Sphingolipid metabolism; Pyruvate metabolism; Xylene degradation; Toluene degradation; Chloroalkane and chloroalkene degradation; Naphthalene degradation; Aminobenzoate degradation; Glyoxylate and dicarboxylate metabolism; Nitrotoluene degradation; Propanoate metabolism; Styrene degradation; Butanoate metabolism; C5-Branched dibasic acid metabolism; One carbon pool by folate; Methane metabolism; Carbon fixation by Calvin cycle; Other carbon fixation pathways; Thiamine metabolism; Riboflavin metabolism; Vitamin B6 metabolism; Nicotinate and nicotinamide metabolism; Pantothenate and CoA biosynthesis; Biotin metabolism; Lipoic acid metabolism; Folate biosynthesis; Atrazine degradation; Porphyrin metabolism; Terpenoid backbone biosynthesis; Limonene degradation; Carotenoid biosynthesis; Pinene, camphor and geraniol degradation; Nitrogen metabolism; Sulfur metabolism; Caprolactam degradation; Degradation of flavonoids; Biosynthesis of various alkaloids; Biosynthesis of various plant secondary metabolites; Biosynthesis of unsaturated fatty acids
